Reactions with no subsystem in Escherichia coli (strain ATCC 55124 / KO11) (part 4 of 6)
Subsystem of Path2Models BMID000000142487, a genome-scale metabolic model of Escherichia coli (strain ATCC 55124 / KO11). It holds 899 reactions and 721 genes.

478. RXN-13834
   acyl-[acyl-carrier protein] + 2 a reduced flavodoxin + 3 dioxygen <=> a pimelyl-[acp] + an n-alkanal + 2 an oxidized flavodoxin + 3 H2O + H(+)  (intracellular)

479. RXN-13991
   a 7,8-dihydroxy-long-chain acyl-[acp]: + dioxygen + a reduced flavodoxin <=> 7-oxoheptanoyl-[acyl-carrier-protein]: + an n-alkanal + 2 H2O + an oxidized flavodoxin  (intracellular)

480. RXN-13836
   a 7-hydroxy-long-chain acyl-[acp]: + a reduced flavodoxin + dioxygen <=> a 7,8-dihydroxy-long-chain acyl-[acp]: + an oxidized flavodoxin + H2O  (intracellular)

481. RXN-13835
   acyl-[acyl-carrier protein] + a reduced flavodoxin + dioxygen <=> a 7-hydroxy-long-chain acyl-[acp]: + an oxidized flavodoxin + H2O  (intracellular)

482. MNXR24365_i
   H2O + dATP + an oxidized flavodoxin <=> ATP + a reduced flavodoxin  (intracellular)

483. MNXR24363_i
   H2O + dCTP(3-) + an oxidized flavodoxin <=> a reduced flavodoxin + CTP(3-)  (intracellular)

484. MNXR24364_i
   H2O + an oxidized flavodoxin + dUTP(3-) <=> UTP (3-) + a reduced flavodoxin  (intracellular)

485. MNXR24870_i, EC 2.7.7.59
   diphosphate(3-) + a uridylylated PII protein <=> a PII protein + UTP (3-)  (intracellular)
   Genes: MetaCyc_GI1Q_3826_MONOMER

486. MNXR14429_i, EC 3.1.3.2, 3.6.1.29, 3.6.1.5
   H(+) + 2 H(+) + UMP(2-) + 2 phosphate <=> UTP (3-) + 2 H2O  (intracellular)

487. MNXR63932_i, EC 2.7.7.41
   H(+) + a 1,2-diacylglycerol-3-phosphate + CTP(3-) <=> diphosphate(3-) + a CDP-2,3,4-saturated-diacylglycerol  (intracellular)
   Genes: MetaCyc_GI1Q_2453_MONOMER or MetaCyc_GI1Q_3818_MONOMER

488. MNXR20434_i, EC 2.7.7.42
   ATP + a glutamine synthase <=> diphosphate(3-) + adenylyl-glutamine synthase  (intracellular)
   Genes: MetaCyc_GI1Q_678_MONOMER

489. diphosphate phosphohydrolase, EC 3.6.1.1
   H(+) + 2 phosphate <=> diphosphate(3-) + H2O  (intracellular)
   Genes: MetaCyc_GI1Q_4163_MONOMER

490. Deoxynucleoside triphosphate:DNA deoxynucleotidyltransferase, EC 2.7.7.31, 2.7.7.49, 2.7.7.7
   2'-deoxyribonucleoside triphosphate + DNA <=> diphosphate(3-) + DNA  (intracellular)
   Genes: MetaCyc_GI1Q_2783_MONOMER or MetaCyc_GI1Q_3442_MONOMER or MetaCyc_GI1Q_3929_MONOMER or MetaCyc_GI1Q_4595_MONOMER or MetaCyc_GI1Q_4772_MONOMER or MetaCyc_GI1Q_2_MONOMER or MetaCyc_GI1Q_1971_MONOMER or MetaCyc_GI1Q_2720_MONOMER or MetaCyc_GI1Q_3290_MONOMER or MetaCyc_GI1Q_3642_MONOMER or MetaCyc_GI1Q_3777_MONOMER or MetaCyc_GI1Q_3809_MONOMER or MetaCyc_GI1Q_4018_MONOMER or MetaCyc_GI1Q_4133_MONOMER

491. MNXR61647_i, EC 3.1.21.7
   H2O + DNA <=> a 5'-phospho terminated DNA + a 3'-hydroxy terminated DNA  (intracellular)
   Genes: MetaCyc_GI1Q_4410_MONOMER

492. MNXR37948_i, EC 3.1.11.-
   DNA <=> a nucleoside monophosphate  (intracellular)
   Genes: MetaCyc_GI1Q_3929_MONOMER

493. MNXR37944_i, EC 3.1.13.1
   a tRNA precursor with a 5' extension and a long 3' trailer <=> a tRNA precursor with a 5' extension + a nucleoside monophosphate  (intracellular)
   Genes: MetaCyc_GI1Q_2610_MONOMER or MetaCyc_GI1Q_4212_MONOMER

494. MNXR38001_i, EC 3.1.13.5
   a tRNA precursor with a 5' extension and a short 3' extension <=> a tRNA precursor with a 5' extension + a nucleoside monophosphate  (intracellular)
   Genes: MetaCyc_GI1Q_2011_MONOMER

495. MNXR37999_i, EC 2.7.7.56
   ribonucleoside diphosphate + a tRNA precursor with a 5' extension <=> a tRNA precursor with a 5' extension and a short 3' extension + phosphate  (intracellular)
   Genes: MetaCyc_GI1Q_81_MONOMER

496. MNXR37998_i, EC 3.1.13.1
   a tRNA precursor with a 5' extension and a long 3' trailer <=> a tRNA precursor with a 5' extension and a short 3' extension + a nucleoside monophosphate  (intracellular)
   Genes: MetaCyc_GI1Q_219_MONOMER or MetaCyc_GI1Q_2166_MONOMER or MetaCyc_GI1Q_2610_MONOMER or MetaCyc_GI1Q_4212_MONOMER

497. MNXR19665_i, EC 3.1.26.5
   a tRNA precursor with a 5' extension and a short 3' extension <=> a single-stranded RNA + a tRNA precursor with a short 3' extension  (intracellular)
   Genes: MetaCyc_GI1Q_219_MONOMER or MetaCyc_GI1Q_2166_MONOMER or MetaCyc_GI1Q_4756_MONOMER

498. MNXR19661_i, EC 3.1.26.12
   RNase E degradation substrate mRNA <=> a single-stranded RNA  (intracellular)
   Genes: MetaCyc_GI1Q_219_MONOMER or MetaCyc_GI1Q_2166_MONOMER

499. MNXR24321_i, EC 3.1.26.12
   RNase E mRNA processing substrate <=> RNase E processing product mRNA + a single-stranded RNA  (intracellular)
   Genes: MetaCyc_GI1Q_219_MONOMER or MetaCyc_GI1Q_2166_MONOMER

500. MNXR24322_i, EC 3.1.26.12
   5S rRNA + 2 a single-stranded RNA <=> 9S rRNA  (intracellular)
   Genes: MetaCyc_GI1Q_219_MONOMER or MetaCyc_GI1Q_2166_MONOMER

501. MNXR24308_i, EC 3.1.26.5
   a tRNA precursor with a 5' extension <=> a single-stranded RNA + an uncharged tRNA  (intracellular)
   Genes: MetaCyc_GI1Q_219_MONOMER or MetaCyc_GI1Q_2166_MONOMER

502. MNXR24323_i, EC 3.1.26.12
   RNase G degradation substrate mRNA <=> 2 a single-stranded RNA  (intracellular)
   Genes: MetaCyc_GI1Q_219_MONOMER or MetaCyc_GI1Q_2166_MONOMER

503. MNXR19663_i, EC 3.1.26.3
   RNase III mRNA processing substrate <=> RNase III processing product mRNA + 2 a single-stranded RNA  (intracellular)
   Genes: MetaCyc_GI1Q_219_MONOMER or MetaCyc_GI1Q_2166_MONOMER or MetaCyc_GI1Q_1192_MONOMER

504. MNXR61664_i, EC 3.1.26.-, 3.1.27.6
   messenger RNA <=> 2 a single-stranded RNA  (intracellular)
   Genes: MetaCyc_GI1Q_3318_MONOMER

505. MNXR24326_i, EC 3.1.27.6
   23S rRNA <=> 2 a single-stranded RNA  (intracellular)
   Genes: MetaCyc_GI1Q_3318_MONOMER

506. MNXR63952_i, EC 3.1.27.6
   rRNA <=> 2 a single-stranded RNA  (intracellular)
   Genes: MetaCyc_GI1Q_3318_MONOMER

507. MNXR38002_i, EC 3.1.13.5
   a tRNA precursor with a short 3' extension <=> an uncharged tRNA + a nucleoside monophosphate  (intracellular)
   Genes: MetaCyc_GI1Q_2011_MONOMER

508. MNXR38000_i, EC 2.7.7.56
   ribonucleoside diphosphate + an uncharged tRNA <=> a tRNA precursor with a short 3' extension + phosphate  (intracellular)
   Genes: MetaCyc_GI1Q_81_MONOMER

509. MNXR38004_i, EC 3.1.13.1
   a nucleoside monophosphate <=> mutated tRNA  (intracellular)
   Genes: MetaCyc_GI1Q_2610_MONOMER or MetaCyc_GI1Q_4212_MONOMER

510. MNXR36848_i, EC 3.1.13.1
   a nucleoside monophosphate <=> RNase II degradation substrate mRNA  (intracellular)
   Genes: MetaCyc_GI1Q_219_MONOMER or MetaCyc_GI1Q_2166_MONOMER or MetaCyc_GI1Q_2610_MONOMER or MetaCyc_GI1Q_4212_MONOMER

511. 5'-ribonucleotide phosphohydrolase, EC 3.1.3.31, 3.1.3.5
   H2O + a nucleoside monophosphate <=> ribonucleoside + phosphate  (intracellular)
   Genes: MetaCyc_GI1Q_3432_MONOMER or MetaCyc_GI1Q_1507_MONOMER or MetaCyc_GI1Q_4119_MONOMER

512. MNXR61640_i, EC 3.1.13.5
   a nucleoside monophosphate + polynucleotide <=> a tRNA precursor  (intracellular)
   Genes: MetaCyc_GI1Q_2011_MONOMER

513. MNXR61634_i, EC 3.1.11.1
   H2O + DNA <=> DNA + a nucleoside monophosphate  (intracellular)
   Genes: MetaCyc_GI1Q_1817_MONOMER

514. MNXR36946_i, EC 3.6.1.19
   H2O + ribonucleoside triphosphate <=> H(+) + diphosphate(3-) + a nucleoside monophosphate  (intracellular)
   Genes: MetaCyc_GI1Q_788_MONOMER

515. MNXR36846_i, EC 3.1.11.2
   DNA <=> DNA + a nucleoside monophosphate  (intracellular)
   Genes: MetaCyc_GI1Q_2068_MONOMER

516. MNXR61655_i, EC 3.1.26.4
   H2O + a RNA-DNA hybrid <=> DNA + a nucleoside monophosphate  (intracellular)
   Genes: MetaCyc_GI1Q_3778_MONOMER or MetaCyc_GI1Q_3810_MONOMER

517. MNXR61637_i, EC 3.1.11.6
   H2O + single-stranded DNA <=> a single-stranded oligodeoxyribonucleotide + a nucleoside monophosphate  (intracellular)
   Genes: MetaCyc_GI1Q_1250_MONOMER or MetaCyc_GI1Q_3493_MONOMER

518. MNXR36914_i, EC 3.2.2.23
   DNA + 2,6-diamino-5-formamido-4-hydroxypyrimidine <=> a DNA containing ring-opened 7-methylguanine + H2O  (intracellular)
   Genes: MetaCyc_GI1Q_89_MONOMER

519. MNXR61938_i, EC 6.5.1.2
   DNA + NAD(+) + (deoxynucleotides)(m) <=> AMP + beta-nicotinamide D-ribonucleotide + (deoxynucleotides)(m)  (intracellular)
   Genes: MetaCyc_GI1Q_77_MONOMER

520. MNXR64146_i, EC 6.2.1.-
   diphosphate(3-) + AMP + a (R)-2-hydroxy straight chain 2,3,4-saturated fatty acyl CoA <=> CoA + ATP + a (R)-2-hydroxy straight chain 2,3,4-saturated fatty acid  (intracellular)

521. MNXR20777_i, EC 6.5.1.4
   diphosphate(3-) + Cyclic-Phosphate-Terminated-RNAs + AMP <=> 3-Prime-Phosphate-Terminated-RNAs + ATP  (intracellular)
   Genes: MetaCyc_GI1Q_326_MONOMER

522. MNXR24304_i, EC 2.1.3.-
   diphosphate(3-) + AMP + MONOMER0-4166 + phosphate <=> carbamoyl phosphate(2-) + EG10487-MONOMER + ATP  (intracellular)
   Genes: MetaCyc_GI1Q_1079_MONOMER

523. MNXR21418_i, EC 2.7.7.80
   a carboxy-adenylated small subunit of molybdopterin synthase + diphosphate(3-) <=> a small subunit of molybdopterin synthase + ATP  (intracellular)

524. MNXR63502_i, EC 2.7.7.75
   H(+) + ATP + molybdopterin(3-) <=> diphosphate(3-) + adenylyl-molybdopterin  (intracellular)
   Genes: MetaCyc_GI1Q_3977_MONOMER

525. adenylyl-molybdopterin:molybdate molybdate transferase (AMP-forming), EC 2.10.1.1
   H(+) + molybdic acid + adenylyl-molybdopterin <=> 3 H(+) + AMP + H2O + MoO2-molybdopterin cofactor  (intracellular)
   Genes: MetaCyc_GI1Q_3108_MONOMER

526. MNXR62071_i, EC 2.7.7.19
   ATP + messenger RNA <=> diphosphate(3-) + messenger RNA  (intracellular)
   Genes: MetaCyc_GI1Q_675_MONOMER or MetaCyc_GI1Q_3848_MONOMER

527. MNXR63196_i, EC 6.3.4.19
   2 H(+) + diphosphate(3-) + AMP + a [tRNAIle2]-2-lysidine34 <=> a [tRNAIle2]-cytidine34 + ATP + L-lysinium(1+)  (intracellular)
   Genes: MetaCyc_GI1Q_3805_MONOMER

528. MNXR63945_i, EC 3.1.7.2
   H(+) + diphosphate(3-) + GTP <=> H(+) + guanosine 3'-diphosphate 5'-triphosphate + H2O  (intracellular)
   Genes: MetaCyc_GI1Q_74_MONOMER

529. MNXR55353_i, EC 6.2.1.3
   diphosphate(3-) + (Z)-15-tetracosenoyl-CoA + AMP <=> CoA + ATP + nervonate  (intracellular)
   Genes: MetaCyc_GI1Q_3591_MONOMER

530. RXN66-484
   pristanate + CoA + ATP <=> pristanoyl-CoA + diphosphate(3-) + AMP  (intracellular)
   Genes: MetaCyc_GI1Q_3591_MONOMER

531. RXN66-480
   phytenate: C20H37O2 + ATP + CoA <=> phytenoyl-CoA: C41H68N7O17P3S + AMP + diphosphate(3-)  (intracellular)
   Genes: MetaCyc_GI1Q_3591_MONOMER

532. MNXR1994_i, EC 6.2.1.3
   caprate + CoA + ATP <=> diphosphate(3-) + AMP + decanoyl-CoA  (intracellular)
   Genes: MetaCyc_GI1Q_3591_MONOMER

533. MNXR2010_i, EC 6.2.1.3
   diphosphate(3-) + AMP + oleoyl-CoA(4-) <=> CoA + ATP + oleate  (intracellular)
   Genes: MetaCyc_GI1Q_3591_MONOMER

534. MNXR22237_i, EC 3.1.1.1
   H2O + an all-trans-retinyl ester <=> oleate + all-trans-retinol  (intracellular)
   Genes: MetaCyc_GI1Q_1290_MONOMER or MetaCyc_GI1Q_333_MONOMER

535. MNXR22988_i, EC 6.2.1.3
   diphosphate(3-) + AMP + acyl-CoA <=> CoA + ATP + oleate  (intracellular)
   Genes: MetaCyc_GI1Q_3591_MONOMER

536. MNXR62726_i, EC 6.2.1.3
   diphosphate(3-) + AMP + eicosapentaenoyl-CoA <=> CoA + all-cis-5,8,11,14,17-icosapentaenoate + ATP  (intracellular)
   Genes: MetaCyc_GI1Q_3591_MONOMER

537. MNXR62670_i, EC 6.2.1.3
   2 H(+) + 3-oxocholest-4-en-26-oate + CoA + ATP <=> diphosphate(3-) + AMP + 3-oxocholest-4-en-26-oyl-CoA  (intracellular)
   Genes: MetaCyc_GI1Q_3591_MONOMER

538. MNXR55347_i, EC 6.2.1.3
   diphosphate(3-) + AMP + α-linolenoyl-CoA <=> CoA + ATP + alpha-linolenate  (intracellular)
   Genes: MetaCyc_GI1Q_3591_MONOMER

539. MNXR22341_i, EC 6.2.1.3
   diphosphate(3-) + AMP + 3-[(3aS,4S,7aS)-7a-methyl-1,5-dioxo-octahydro-1H-inden-4-yl]propanoyl-CoA <=> CoA + ATP + 9,17-dioxo-1,2,3,4,10,19-hexanorandrostan-5-oate  (intracellular)
   Genes: MetaCyc_GI1Q_3591_MONOMER

540. MNXR64141_i, EC 6.2.1.-
   diphosphate(3-) + AMP + a 3-methyl-branched 2,3,4-saturated fatty acyl-CoA <=> CoA + ATP + a 3-methyl-branched 2,3,4-saturated fatty acid  (intracellular)
   Genes: MetaCyc_GI1Q_3591_MONOMER

541. MNXR2015_i, EC 6.2.1.3
   diphosphate(3-) + AMP + linoleoyl-CoA(4-) <=> CoA + linoleate + ATP  (intracellular)
   Genes: MetaCyc_GI1Q_3591_MONOMER

542. RXN66-483
   a 2-methyl branched 2,3,4-saturated fatty acid: + CoA + ATP <=> a 2-methyl branched 2,3,4-saturated fatty acyl-CoA: + diphosphate(3-) + AMP  (intracellular)
   Genes: MetaCyc_GI1Q_3591_MONOMER

543. MNXR2041_i, EC 6.2.1.2, 6.2.1.3
   diphosphate(3-) + AMP + octanoyl-CoA(4-) <=> CoA + ATP + octanoate  (intracellular)
   Genes: MetaCyc_GI1Q_3591_MONOMER

544. MNXR62077_i, EC 6.2.1.17
   diphosphate(3-) + AMP + propanoyl-CoA <=> CoA + ATP + propionate  (intracellular)
   Genes: MetaCyc_GI1Q_3573_MONOMER

545. MNXR14612_i, EC 2.7.7.48, 2.7.7.6
   diphosphate(3-) + RNA <=> RNA + ribonucleoside triphosphate  (intracellular)
   Genes: MetaCyc_GI1Q_438_MONOMER or MetaCyc_GI1Q_4420_MONOMER or MetaCyc_GI1Q_4421_MONOMER

546. MNXR17217_i, EC 2.7.7.56, 2.7.7.8
   RNA + ribonucleoside diphosphate <=> RNA + phosphate  (intracellular)
   Genes: MetaCyc_GI1Q_563_MONOMER or MetaCyc_GI1Q_81_MONOMER

547. MNXR61660_i, EC 3.1.27.1, 3.1.27.5
   RNA + H2O <=> a 3' phosphooligonucleotide + nucleoside 3'-phosphate  (intracellular)
   Genes: MetaCyc_GI1Q_219_MONOMER or MetaCyc_GI1Q_2166_MONOMER

548. Nucleoside-2',3'-cyclic-phosphate 3'-nucleotidohydrolase, EC 3.1.4.16
   H2O + a nucleoside 2',3'-cyclic phosphate <=> H(+) + nucleoside 3'-phosphate  (intracellular)
   Genes: MetaCyc_GI1Q_4174_MONOMER

549. 2'-Deoxyribonucleoside triphosphate:oxydized-thioredoxin 2'-oxidoreductase, EC 1.17.4.2
   thioredoxin + ribonucleoside triphosphate <=> thioredoxin disulfide + H2O + 2'-deoxyribonucleoside triphosphate  (intracellular)
   Genes: MetaCyc_GI1Q_4152_MONOMER

550. MNXR63596_i, EC 1.8.4.11
   thioredoxin + a protein-L-methionine-(S)-S-oxide <=> thioredoxin disulfide + H2O + L-methionine zwitterion  (intracellular)
   Genes: MetaCyc_GI1Q_4169_MONOMER

551. MNXR61474_i, EC 1.8.4.12
   thioredoxin + a protein-L-methionine-(R)-S-oxide <=> thioredoxin disulfide + H2O + L-methionine zwitterion  (intracellular)
   Genes: MetaCyc_GI1Q_2039_MONOMER

552. MNXR61744_i, EC 3.4.11.18
   H2O + a protein with N-terminal methionine <=> L-methionine zwitterion + a peptide  (intracellular)
   Genes: MetaCyc_GI1Q_3825_MONOMER

553. O-acetyl-L-homoserine:methanethiol 3-amino-3-carboxypropyltransferase, EC 2.5.1.49, 4.2.99.10
   H(+) + acetate + L-methionine zwitterion <=> methanethiol + O-acetyl-L-homoserine zwitterion  (intracellular)
   Genes: MetaCyc_GI1Q_4389_MONOMER

554. RXN-14007
   1-methylthio-xylulose 5-phosphate: C6H11O7PS + 2 H(+) <=> 1-deoxy-D-xylulose 5-phosphate(2-) + methanethiol  (intracellular)

555. MNXR61809_i, EC 3.4.24.57
   H2O + a O-sialoglycoprotein <=> a peptide  (intracellular)
   Genes: MetaCyc_GI1Q_667_MONOMER

556. MNXR61786_i, EC 3.4.21.89
   H2O + a peptide with a leader sequence <=> a leader sequence + a peptide  (intracellular)
   Genes: MetaCyc_GI1Q_1191_MONOMER

557. MNXR61739_i, EC 3.4.11.1, 3.4.11.14, 3.4.11.16, 3.4.11.9, 3.4.16.5, 3.4.17.1, 3.4.17.18, 3.4.17.19
   H2O + a peptide <=> an L-amino acid + a peptide  (intracellular)
   Genes: MetaCyc_GI1Q_3775_MONOMER or MetaCyc_GI1Q_4132_MONOMER

558. MNXR37938_i, EC 3.4.19.-
   aspartate(1-) + an L-amino acid <=> β-aspartyl dipeptide + H2O  (intracellular)
   Genes: MetaCyc_GI1Q_4065_MONOMER

559. MNXR61746_i, EC 3.4.11.4
   H2O + tripeptide <=> an L-amino acid + dipeptide  (intracellular)
   Genes: MetaCyc_GI1Q_2755_MONOMER

560. MNXR61958_i, EC 2.3.2.2
   5-L-glutamyl amino acid + a peptide <=> a (5-L-glutamyl)-L-peptide + an L-amino acid  (intracellular)
   Genes: MetaCyc_GI1Q_298_MONOMER

561. MNXR61741_i, EC 3.4.11.-, 3.4.11.13, 3.4.11.22, 3.4.11.23
   H2O + protein polypeptide chain <=> an L-amino acid + a peptide  (intracellular)
   Genes: MetaCyc_GI1Q_3775_MONOMER

562. MNXR36926_i, EC 3.4.13.9
   L-proline + an L-amino acid <=> a dipeptide with proline at carboxy terminal + H2O  (intracellular)
   Genes: MetaCyc_GI1Q_4612_MONOMER

563. N-carbamoyl-L-amino acid amidohydrolase, EC 3.5.1.87
   CO(2) + NH4(+) + an L-amino acid <=> N-carbamoyl-L-amino acid + H2O  (intracellular)
   Genes: MetaCyc_GI1Q_3396_MONOMER

564. MNXR61806_i, EC 3.4.24.32, 3.5.1.28
   H2O + peptidoglycan <=> N-acetylmuramate + a peptide  (intracellular)
   Genes: MetaCyc_GI1Q_3019_MONOMER or MetaCyc_GI1Q_3881_MONOMER

565. MNXR61742_i, EC 3.4.11.15, 3.4.11.20, 3.4.11.21, 3.4.11.3, 3.4.11.6, 3.4.18.1, 3.4.21.-, 3.4.21.1, 3.4.21.10, 3.4.21.100, 3.4.21.102, 3.4.21.103, 3.4.21.106, 3.4.21.107, 3.4.21.108, 3.4.21.109, 3.4.21.112, 3.4.21.117, 3.4.21.118, 3.4.21.12, 3.4.21.19, 3.4.21.2, 3.4.21.20, 3.4.21.25, 3.4.21.26, 3.4.21.3, 3.4.21.34, 3.4.21.35, 3.4.21.36, 3.4.21.37, 3.4.21.39, 3.4.21.4, 3.4.21.48, 3.4.21.49, 3.4.21.50, 3.4.21.53, 3.4.21.57, 3.4.21.59, 3.4.21.61, 3.4.21.62, 3.4.21.63, 3.4.21.64, 3.4.21.65, 3.4.21.66, 3.4.21.67, 3.4.21.70, 3.4.21.71, 3.4.21.76, 3.4.21.78, 3.4.21.79, 3.4.21.80, 3.4.21.81, 3.4.21.82, 3.4.21.90, 3.4.21.91, 3.4.21.92, 3.4.21.93, 3.4.21.94, 3.4.21.96, 3.4.21.97, 3.4.21.99, 3.4.22.1, 3.4.22.10, 3.4.22.15, 3.4.22.16, 3.4.22.2, 3.4.22.25, 3.4.22.27, 3.4.22.3, 3.4.22.30, 3.4.22.31, 3.4.22.32, 3.4.22.33, 3.4.22.34, 3.4.22.35, 3.4.22.37, 3.4.22.38, 3.4.22.39, 3.4.22.41, 3.4.22.42, 3.4.22.43, 3.4.22.44, 3.4.22.46, 3.4.22.47, 3.4.22.48, 3.4.22.50, 3.4.22.51, 3.4.22.52, 3.4.22.6, 3.4.22.67, 3.4.22.7, 3.4.22.8, 3.4.23.1, 3.4.23.12, 3.4.23.16, 3.4.23.18, 3.4.23.19, 3.4.23.2, 3.4.23.20, 3.4.23.21, 3.4.23.22, 3.4.23.23, 3.4.23.24, 3.4.23.25, 3.4.23.26, 3.4.23.28, 3.4.23.29, 3.4.23.3, 3.4.23.30, 3.4.23.31, 3.4.23.32, 3.4.23.34, 3.4.23.40, 3.4.23.41, 3.4.23.42, 3.4.23.44, 3.4.23.47, 3.4.23.49, 3.4.23.5, 3.4.24.1, 3.4.24.11, 3.4.24.12, 3.4.24.15, 3.4.24.17, 3.4.24.18, 3.4.24.20, 3.4.24.21, 3.4.24.22, 3.4.24.23, 3.4.24.24, 3.4.24.25, 3.4.24.26, 3.4.24.27, 3.4.24.28, 3.4.24.29, 3.4.24.30, 3.4.24.31, 3.4.24.33, 3.4.24.34, 3.4.24.35, 3.4.24.36, 3.4.24.37, 3.4.24.38, 3.4.24.39, 3.4.24.40, 3.4.24.41, 3.4.24.42, 3.4.24.43, 3.4.24.44, 3.4.24.45, 3.4.24.46, 3.4.24.47, 3.4.24.48, 3.4.24.49, 3.4.24.50, 3.4.24.51, 3.4.24.52, 3.4.24.53, 3.4.24.54, 3.4.24.6, 3.4.24.60, 3.4.24.61, 3.4.24.62, 3.4.24.63, 3.4.24.65, 3.4.24.66, 3.4.24.67, 3.4.24.69, 3.4.24.72, 3.4.24.73, 3.4.24.74, 3.4.24.78, 3.4.24.81, 3.4.24.83, 3.4.24.85, 3.4.25.1, 5.3.4.1
   protein polypeptide chain <=> a peptide  (intracellular)
   Genes: MetaCyc_GI1Q_1983_MONOMER or MetaCyc_GI1Q_498_MONOMER or MetaCyc_GI1Q_499_MONOMER or MetaCyc_GI1Q_3830_MONOMER or MetaCyc_GI1Q_3475_MONOMER or MetaCyc_GI1Q_3473_MONOMER

566. MNXR61783_i, EC 3.4.21.83, 3.4.24.16, 3.4.24.70
   oligopeptide <=> a peptide  (intracellular)
   Genes: MetaCyc_GI1Q_1968_MONOMER or MetaCyc_GI1Q_247_MONOMER

567. MNXR61756_i, EC 3.4.14.2, 3.4.14.4, 3.4.15.1, 3.4.15.4, 3.4.15.5
   H2O + oligopeptide <=> a peptide + dipeptide  (intracellular)
   Genes: MetaCyc_GI1Q_2315_MONOMER

568. MNXR64198_i
   thioredoxin <=> thioredoxin disulfide + 2 e(-)  (intracellular)

569. Reduced ferredoxin:dinitrogen oxidoreductase (ATP-hydrolysing), EC 1.18.6.1
   H2 <=> 2 H(+) + 2 e(-)  (intracellular)
   Genes: MetaCyc_GI1Q_1272_MONOMER or MetaCyc_GI1Q_1279_MONOMER

570. 2'-Deoxyribonucleoside diphosphate:oxidized-thioredoxin 2'-oxidoreductase, EC 1.17.4.1
   thioredoxin + ribonucleoside diphosphate <=> thioredoxin disulfide + H2O + 2'-deoxyribonucleoside diphosphate  (intracellular)
   Genes: MetaCyc_GI1Q_1117_MONOMER or MetaCyc_GI1Q_1560_MONOMER or MetaCyc_GI1Q_1116_MONOMER or MetaCyc_GI1Q_1559_MONOMER

571. ATP:nucleoside-diphosphate phosphotransferase, EC 2.7.4.6
   H(+) + ATP + ribonucleoside diphosphate <=> ribonucleoside triphosphate + ADP  (intracellular)
   Genes: MetaCyc_GI1Q_1241_MONOMER

572. GTP:GTP guanylyltransferase, EC 2.7.7.65
   2 diphosphate(3-) + c-di-GMP(2-) <=> 2 GTP  (intracellular)
   Genes: MetaCyc_GI1Q_212_MONOMER or MetaCyc_GI1Q_482_MONOMER or MetaCyc_GI1Q_1157_MONOMER or MetaCyc_GI1Q_1257_MONOMER or MetaCyc_GI1Q_1357_MONOMER or MetaCyc_GI1Q_1858_MONOMER or MetaCyc_GI1Q_2031_MONOMER or MetaCyc_GI1Q_2032_MONOMER or MetaCyc_GI1Q_2318_MONOMER or MetaCyc_GI1Q_2338_MONOMER or MetaCyc_GI1Q_2374_MONOMER or MetaCyc_GI1Q_2854_MONOMER or MetaCyc_GI1Q_3101_MONOMER or MetaCyc_GI1Q_3529_MONOMER

573. MNXR62640_i, EC 2.5.1.3
   2 H(+) + 2-Methyl-4-amino-5-hydroxymethylpyrimidine diphosphate + 2-(2-carboxy-4-methylthiazol-5-yl)ethyl phosphate <=> diphosphate(3-) + CO(2) + thiamine(1+) monophosphate(2-)  (intracellular)
   Genes: MetaCyc_GI1Q_4415_MONOMER

574. MNXR22623_i, EC 1.14.13.124
   2 H(+) + 2 dioxygen + 2 NADPH + L-phenylalanine <=> CO(2) + 3 H2O + N-benzylformamide + 2 NADP(+)  (intracellular)

575. MNXR23555_i
   H(+) + H2O + dioxygen + L-phenylalanine <=> CO(2) + NH4(+) + hydrogen peroxide + phenylacetaldehyde  (intracellular)

576. MNXR22038_i
   H(+) + a reduced hydrogenase 3 + CO(2) <=> an oxidized hydrogenase 3 + formate  (intracellular)
   Genes: MetaCyc_GI1Q_2388_MONOMER or MetaCyc_GI1Q_2389_MONOMER or MetaCyc_GI1Q_4323_MONOMER or MetaCyc_GI1Q_4559_MONOMER or MetaCyc_GI1Q_4560_MONOMER

577. MNXR62576_i
   2 H(+) + a reduced hydrogenase 3 <=> an oxidized hydrogenase 3 + H2  (intracellular)
   Genes: MetaCyc_GI1Q_730_MONOMER

578. MNXR61916_i, EC 1.12.2.1
   2 H(+) + ferrocytochrome c3 <=> an oxidized cytochrome c3 + 2 H2  (intracellular)
   Genes: MetaCyc_GI1Q_732_MONOMER

579. hydrogen:NAD+, ferredoxin oxidoreductase, EC 1.12.1.4
   5 H(+) + NADH(2-) + 2 reduced ferredoxin <=> 2 oxidized ferredoxin + NAD(+) + 2 H2  (intracellular)
   Genes: MetaCyc_GI1Q_730_MONOMER

580. hydrogen:ferredoxin oxidoreductase, EC 1.12.7.2, 1.12.99.-
   2 H(+) + reduced ferredoxin <=> oxidized ferredoxin + H2  (intracellular)
   Genes: MetaCyc_GI1Q_730_MONOMER

581. Hydrogen:NAD+ oxidoreductase, EC 1.12.1.2, 1.8.1.15
   H(+) + NADH(2-) <=> NAD(+) + H2  (intracellular)
   Genes: MetaCyc_GI1Q_730_MONOMER

582. hydrogen:NADP+ oxidoreductase, EC 1.12.1.2, 1.12.1.3
   H(+) + NADPH <=> NADP(+) + H2  (intracellular)
   Genes: MetaCyc_GI1Q_730_MONOMER

583. reduced-riboflavin:NADP+ oxidoreductase, EC 1.5.1.30, 1.5.1.41
   2 H(+) + riboflavin + NADPH <=> H(+) + reduced riboflavin + NADP(+)  (intracellular)
   Genes: MetaCyc_GI1Q_2943_MONOMER or MetaCyc_GI1Q_4746_MONOMER

584. MNXR24381_i, EC 1.3.1.-
   a (1'-hydroxy-3',5'-dioxo-2'-(3''-oxobutanoyl)cyclohexyl)-3,5-dioxohexanethioate-[PKS-acp] + NADPH <=> a (1',5'-dihydroxy-3'-oxo-2'-(3''-oxobutanoyl)cyclohexyl)-3,5-dioxohexanethioate-[PKS-acp] + NADP(+)  (intracellular)
   Genes: MetaCyc_GI1Q_726_MONOMER or MetaCyc_GI1Q_922_MONOMER or MetaCyc_GI1Q_2036_MONOMER or MetaCyc_GI1Q_2046_MONOMER or MetaCyc_GI1Q_2171_MONOMER or MetaCyc_GI1Q_2456_MONOMER or MetaCyc_GI1Q_3496_MONOMER or MetaCyc_GI1Q_3610_MONOMER or MetaCyc_GI1Q_3785_MONOMER

585. MNXR13501_i, EC 1.1.1.-, 1.1.1.1, 1.1.1.90
   H(+) + phenylacetaldehyde + NADPH <=> 2-phenylethanol + NADP(+)  (intracellular)

586. MNXR37828_i, EC 1.14.13.-
   3 H(+) + NADP(+) + divinyl protochlorophyllide a <=> NADPH + 131-oxo-magnesium-protoporphyrin IX 13-monomethyl ester  (intracellular)

587. MNXR37827_i, EC 1.14.13.-
   3 H(+) + NADP(+) + 131-oxo-magnesium-protoporphyrin IX 13-monomethyl ester <=> NADPH + 131-hydroxy-magnesium-protoporphyrin IX 13-monomethyl ester  (intracellular)

588. MNXR52397_i, EC 1.14.13.-
   H2O + NADPH + magnesium-protoporphyrin IX 13-monomethyl ester <=> 3 H(+) + NADP(+) + 131-hydroxy-magnesium-protoporphyrin IX 13-monomethyl ester  (intracellular)

589. S-(hydroxymethyl)glutathione:NADP+ oxidoreductase, EC 1.1.1.284
   H(+) + NADPH + S-formylglutathionate(1-) <=> S-(hydroxymethyl)glutathione(1-) + NADP(+)  (intracellular)
   Genes: MetaCyc_GI1Q_3552_MONOMER

590. MNXR3146_i, EC 1.1.1.86
   H(+) + (S)-2-hydroxy-2-ethyl-3-oxobutanoate + NADPH <=> (2R,3R)-2,3-dihydroxy-3-methylpentanoate + NADP(+)  (intracellular)
   Genes: MetaCyc_GI1Q_4686_MONOMER

591. MNXR63284_i, EC 1.1.1.36
   H(+) + NADPH + acetoacetyl-CoA <=> (R)-3-hydroxybutanoyl-CoA(4-) + NADP(+)  (intracellular)
   Genes: MetaCyc_GI1Q_2789_MONOMER

592. NADPH2:quinone oxidoreductase, EC 1.6.5.5
   a quinone + NADPH <=> NADP(+) + semiquinone  (intracellular)
   Genes: MetaCyc_GI1Q_1578_MONOMER

593. MNXR62701_i
   H(+) + NADPH + selenodiglutathione(2-) <=> H(+) + NADP(+) + glutathione + glutathioselenol(1-)  (intracellular)

594. MNXR24790_i
   elemental sulfur + glutathione <=> S-sulfanylglutathionate(1-)  (intracellular)

595. MNXR23095_i
   glutathione + intracellular S0 <=> S-sulfanylglutathionate(1-)  (intracellular)

596. MNXR37333_i
   2 H(+) + 2 S-sulfanylglutathionate(1-) <=> bisorganyltrisulfane + hydrogen sulfide  (intracellular)

597. MNXR37787_i
   H(+) + poly(sulfide) macromolecule <=> elemental sulfur + hydrogen sulfide  (intracellular)

598. MNXR37478_i
   a DsrC protein with an intramolecular disulfide bond + hydrogen sulfide <=> [DsrC] persulfide  (intracellular)

599. MNXR21811_i, EC 1.8.99.1
   3 H2O + [DsrC] persulfide <=> HSO(3)(-) + a DsrC protein with an intramolecular disulfide bond  (intracellular)
   Genes: MetaCyc_GI1Q_1020_MONOMER

600. MNXR23192_i
   H(+) + HSO(3)(-) <=> HSO(3)(-)  (intracellular)

601. MNXR63485_i, EC 1.97.1.3
   AH2 + poly(sulfide) macromolecule <=> poly(sulfide) macromolecule + hydrogen sulfide + an oxidized electron acceptor  (intracellular)
   Genes: MetaCyc_GI1Q_731_MONOMER

602. donor:hydrogen-peroxide oxidoreductase, EC 1.11.1.16, 1.11.1.21, 1.11.1.7
   2 H2O + an oxidized electron acceptor <=> hydrogen peroxide + AH2  (intracellular)
   Genes: MetaCyc_GI1Q_4464_MONOMER

603. MNXR63158_i, EC 2.5.1.18
   glutathione + 4-hydroxynon-2-enal <=> 4-hydroxy-2-nonenal-glutathione conjugate  (intracellular)
   Genes: MetaCyc_GI1Q_134_MONOMER or MetaCyc_GI1Q_504_MONOMER or MetaCyc_GI1Q_737_MONOMER or MetaCyc_GI1Q_1496_MONOMER or MetaCyc_GI1Q_1497_MONOMER or MetaCyc_GI1Q_2183_MONOMER or MetaCyc_GI1Q_3097_MONOMER or MetaCyc_GI1Q_625_MONOMER

604. MNXR20437_i, EC 2.5.1.18
   glutathione + RX <=> HX + a glutathione-toxin conjugate  (intracellular)
   Genes: MetaCyc_GI1Q_134_MONOMER or MetaCyc_GI1Q_504_MONOMER or MetaCyc_GI1Q_737_MONOMER or MetaCyc_GI1Q_1496_MONOMER or MetaCyc_GI1Q_1497_MONOMER or MetaCyc_GI1Q_2183_MONOMER or MetaCyc_GI1Q_3097_MONOMER or MetaCyc_GI1Q_625_MONOMER

605. MNXR61974_i, EC 2.5.1.18
   H(+) + 2,4-dinitrophenyl-S-glutathione + Cl(-) <=> 1-chloro-2,4-dinitrobenzene + glutathione  (intracellular)
   Genes: MetaCyc_GI1Q_134_MONOMER or MetaCyc_GI1Q_504_MONOMER or MetaCyc_GI1Q_737_MONOMER or MetaCyc_GI1Q_1496_MONOMER or MetaCyc_GI1Q_1497_MONOMER or MetaCyc_GI1Q_2183_MONOMER or MetaCyc_GI1Q_3097_MONOMER or MetaCyc_GI1Q_625_MONOMER

606. MNXR23659_i, EC 2.3.2.2
   hypoglycin A + glutathione <=> hypoglycin B + L-cysteinylglycine  (intracellular)
   Genes: MetaCyc_GI1Q_298_MONOMER

607. S-(2-Hydroxyacyl)glutathione hydrolase, EC 3.1.2.6
   H2O + S-(2-hydroxyacyl)glutathione <=> glutathione + 2-hydroxy carboxylate  (intracellular)
   Genes: MetaCyc_GI1Q_3780_MONOMER

608. MNXR62674_i, EC 1.8.4.9
   3 H(+) + selenous acid + AMP + glutathione disulfide(2-) <=> 2 H(+) + adenosine 5'-phosphoselenate + 2 glutathione  (intracellular)

609. 5,6,7,8-tetrahydropteridine:NADP+ oxidoreductase, EC 1.5.1.34
   H(+) + 6,7-dihydropteridine + NADPH <=> 5,6,7,8-tetrahydropteridine + NADP(+)  (intracellular)
   Genes: MetaCyc_GI1Q_3353_MONOMER

610. MNXR61443_i, EC 1.1.1.178
   H(+) + NADH(2-) + 2-methylacetoacetyl-CoA(4-) <=> 2-methyl-3-hydroxybutyryl-CoA + NAD(+)  (intracellular)

611. MNXR64201_i, EC 4.2.1.17
   H2O + 2-methylbut-2-enoyl-CoA <=> 2-methyl-3-hydroxybutyryl-CoA  (intracellular)
   Genes: MetaCyc_GI1Q_827_MONOMER or MetaCyc_GI1Q_2464_MONOMER or MetaCyc_GI1Q_3951_MONOMER

612. MNXR64215_i, EC 1.1.1.-
   H2O + 2 NAD(+) + UDP-N-acetyl-alpha-D-mannosamine <=> 3 H(+) + 2 NADH(2-) + UDP-N-acetyl-beta-D-mannosaminouronate  (intracellular)
   Genes: MetaCyc_GI1Q_4673_MONOMER

613. MNXR56888_i, EC 2.4.1.180
   H(+) + UDP + beta-D-ManNAcA-(1->4)-alpha-D-GlcNAc-1-diphospho-ditrans,octacis-undecaprenol <=> N-acetyl-D-glucosaminyldiphospho-ditrans,octacis-undecaprenol + UDP-N-acetyl-beta-D-mannosaminouronate  (intracellular)
   Genes: MetaCyc_GI1Q_4665_MONOMER

614. UDP-N-acetyl-D-glucosamine:undecaprenyl-phosphate N-acetyl-D-glucosamine phosphotransferase, EC 2.7.8.33
   UDP-N-acetyl-alpha-D-glucosamine(2-) + ditrans,octacis-undecaprenyl phosphate <=> N-acetyl-D-glucosaminyldiphospho-ditrans,octacis-undecaprenol + UMP(2-)  (intracellular)
   Genes: MetaCyc_GI1Q_4676_MONOMER

615. RXN-14025
   UMP(2-) + H2O <=> uridine + phosphate  (intracellular)
   Genes: MetaCyc_GI1Q_3432_MONOMER

616. MNXR37391_i, EC 2.7.8.13
   ditrans,octacis-undecaprenyl phosphate + UDP-N-acetylmuramoyl-L-alanyl-γ-D-glutamyl-L-lysyl-D-alanine <=> N-acetylmuramoyl-L-alanyl-γ-D-glutamyl-L-lysyl- D-alanyl-diphosphoundecaprenol + UMP(2-)  (intracellular)
   Genes: MetaCyc_GI1Q_3902_MONOMER

617. MNXR36198_i, EC 2.7.8.13
   UDP-N-acetylmuramoyl-L-alanyl-gamma-D-glutamyl-L-lysyl-D-alanyl-D-alanine(3-) + ditrans,octacis-undecaprenyl phosphate <=> undecaprenyldiphosphonato-N-acetylmuramoyl-L-alanyl-D-gamma-glutamyl-L-lysyl-D-alanyl-D-alanine + UMP(2-)  (intracellular)
   Genes: MetaCyc_GI1Q_3902_MONOMER

618. MNXR62269_i, EC 2.7.8.-
   UDP-N-acetylmuramoyl-L-alanyl-D-glutamyl-6-carboxy-L-lysyl-D-alanyl-D-alanine + trans,octacis-decaprenyl phosphate <=> N-acetylmuramoyl-pentapeptide-diphospho-decaprenol + UMP(2-)  (intracellular)
   Genes: MetaCyc_GI1Q_3902_MONOMER